Organism: Homo sapiens

## Pathways
Cardiolipin Biosynthesis CL(a-13:0/a-25:0/i-14:0/a-25:0) (SMP45083); Cardiolipin Biosynthesis CL(a-13:0/a-25:0/i-14:0/i-12:0) (SMP45084); Cardiolipin Biosynthesis CL(a-13:0/a-25:0/i-14:0/i-13:0) (SMP45085); Cardiolipin Biosynthesis CL(a-13:0/a-25:0/i-14:0/i-14:0) (SMP45086); Cardiolipin Biosynthesis CL(a-13:0/a-25:0/i-14:0/i-15:0) (SMP45087); Cardiolipin Biosynthesis CL(a-13:0/a-25:0/i-14:0/i-16:0) (SMP45088); Cardiolipin Biosynthesis CL(a-13:0/a-25:0/i-14:0/i-17:0) (SMP45089); Cardiolipin Biosynthesis CL(a-13:0/a-25:0/i-14:0/i-18:0) (SMP45090); Cardiolipin Biosynthesis CL(a-13:0/a-25:0/i-14:0/i-19:0) (SMP45091); Cardiolipin Biosynthesis CL(a-13:0/a-25:0/i-14:0/i-20:0) (SMP45092); Cardiolipin Biosynthesis CL(a-13:0/a-25:0/i-14:0/i-21:0) (SMP45093); Cardiolipin Biosynthesis CL(a-13:0/a-25:0/i-14:0/i-22:0) (SMP45094); Cardiolipin Biosynthesis CL(a-13:0/a-25:0/i-14:0/i-24:0) (SMP45095); Cardiolipin Biosynthesis CL(a-13:0/a-25:0/i-15:0/18:2(9Z,11Z)) (SMP45096); Cardiolipin Biosynthesis CL(a-13:0/a-25:0/i-15:0/a-13:0) (SMP45097); Cardiolipin Biosynthesis CL(a-13:0/a-25:0/i-15:0/a-15:0) (SMP45098); Cardiolipin Biosynthesis CL(a-13:0/a-25:0/i-15:0/a-17:0) (SMP45099); Cardiolipin Biosynthesis CL(a-13:0/a-25:0/i-15:0/a-21:0) (SMP45100); Cardiolipin Biosynthesis CL(a-13:0/a-25:0/i-15:0/a-25:0) (SMP45101); Cardiolipin Biosynthesis CL(a-13:0/a-25:0/i-15:0/i-12:0) (SMP45102); Cardiolipin Biosynthesis CL(a-13:0/a-25:0/i-15:0/i-13:0) (SMP45103); Cardiolipin Biosynthesis CL(a-13:0/a-25:0/i-15:0/i-14:0) (SMP45104); Cardiolipin Biosynthesis CL(a-13:0/a-25:0/i-15:0/i-15:0) (SMP45105); Cardiolipin Biosynthesis CL(a-13:0/a-25:0/i-15:0/i-16:0) (SMP45106); Cardiolipin Biosynthesis CL(a-13:0/a-25:0/i-15:0/i-17:0) (SMP45107); Cardiolipin Biosynthesis CL(a-13:0/a-25:0/i-15:0/i-18:0) (SMP45108); Cardiolipin Biosynthesis CL(a-13:0/a-25:0/i-15:0/i-19:0) (SMP45109); Cardiolipin Biosynthesis CL(a-13:0/a-25:0/i-15:0/i-20:0) (SMP45110); Cardiolipin Biosynthesis CL(a-13:0/a-25:0/i-15:0/i-21:0) (SMP45111); Cardiolipin Biosynthesis CL(a-13:0/a-25:0/i-15:0/i-22:0) (SMP45112); Cardiolipin Biosynthesis CL(a-13:0/a-25:0/i-15:0/i-24:0) (SMP45113); Cardiolipin Biosynthesis CL(a-13:0/a-25:0/i-16:0/18:2(9Z,11Z)) (SMP45114); Cardiolipin Biosynthesis CL(a-13:0/a-25:0/i-16:0/a-13:0) (SMP45115); Cardiolipin Biosynthesis CL(a-13:0/a-25:0/i-16:0/a-15:0) (SMP45116); Cardiolipin Biosynthesis CL(a-13:0/a-25:0/i-16:0/a-17:0) (SMP45117); Cardiolipin Biosynthesis CL(a-13:0/a-25:0/i-16:0/a-21:0) (SMP45118); Cardiolipin Biosynthesis CL(a-13:0/a-25:0/i-16:0/a-25:0) (SMP45119); Cardiolipin Biosynthesis CL(a-13:0/a-25:0/i-16:0/i-12:0) (SMP45120); Cardiolipin Biosynthesis CL(a-13:0/a-25:0/i-16:0/i-13:0) (SMP45121); Cardiolipin Biosynthesis CL(a-13:0/a-25:0/i-16:0/i-14:0) (SMP45122); Cardiolipin Biosynthesis CL(a-13:0/a-25:0/i-16:0/i-15:0) (SMP45123); Cardiolipin Biosynthesis CL(a-13:0/a-25:0/i-16:0/i-16:0) (SMP45124); Cardiolipin Biosynthesis CL(a-13:0/a-25:0/i-16:0/i-17:0) (SMP45125); Cardiolipin Biosynthesis CL(a-13:0/a-25:0/i-16:0/i-18:0) (SMP45126); Cardiolipin Biosynthesis CL(a-13:0/a-25:0/i-16:0/i-19:0) (SMP45127); Cardiolipin Biosynthesis CL(a-13:0/a-25:0/i-16:0/i-20:0) (SMP45128); Cardiolipin Biosynthesis CL(a-13:0/a-25:0/i-16:0/i-21:0) (SMP45129); Cardiolipin Biosynthesis CL(a-13:0/a-25:0/i-16:0/i-22:0) (SMP45130); Cardiolipin Biosynthesis CL(a-13:0/a-25:0/i-16:0/i-24:0) (SMP45131); Cardiolipin Biosynthesis CL(a-13:0/a-25:0/i-17:0/18:2(9Z,11Z)) (SMP45132); Cardiolipin Biosynthesis CL(a-13:0/a-25:0/i-17:0/a-13:0) (SMP45133); Cardiolipin Biosynthesis CL(a-13:0/a-25:0/i-17:0/a-15:0) (SMP45134); Cardiolipin Biosynthesis CL(a-13:0/a-25:0/i-17:0/a-17:0) (SMP45135); Cardiolipin Biosynthesis CL(a-13:0/a-25:0/i-17:0/a-21:0) (SMP45136); Cardiolipin Biosynthesis CL(a-13:0/a-25:0/i-17:0/a-25:0) (SMP45137); Cardiolipin Biosynthesis CL(a-13:0/a-25:0/i-17:0/i-12:0) (SMP45138); Cardiolipin Biosynthesis CL(a-13:0/a-25:0/i-17:0/i-13:0) (SMP45139); Cardiolipin Biosynthesis CL(a-13:0/a-25:0/i-17:0/i-14:0) (SMP45140); Cardiolipin Biosynthesis CL(a-13:0/a-25:0/i-17:0/i-15:0) (SMP45141); Cardiolipin Biosynthesis CL(a-13:0/a-25:0/i-17:0/i-16:0) (SMP45142); Cardiolipin Biosynthesis CL(a-13:0/a-25:0/i-17:0/i-17:0) (SMP45143); Cardiolipin Biosynthesis CL(a-13:0/a-25:0/i-17:0/i-18:0) (SMP45144); Cardiolipin Biosynthesis CL(a-13:0/a-25:0/i-17:0/i-19:0) (SMP45145); Cardiolipin Biosynthesis CL(a-13:0/a-25:0/i-17:0/i-20:0) (SMP45146); Cardiolipin Biosynthesis CL(a-13:0/a-25:0/i-17:0/i-21:0) (SMP45147); Cardiolipin Biosynthesis CL(a-13:0/a-25:0/i-17:0/i-22:0) (SMP45148); Cardiolipin Biosynthesis CL(a-13:0/a-25:0/i-17:0/i-24:0) (SMP45149); Cardiolipin Biosynthesis CL(a-13:0/a-25:0/i-18:0/18:2(9Z,11Z)) (SMP45150); Cardiolipin Biosynthesis CL(a-13:0/a-25:0/i-18:0/a-13:0) (SMP45151); Cardiolipin Biosynthesis CL(a-13:0/a-25:0/i-18:0/a-15:0) (SMP45152); Cardiolipin Biosynthesis CL(a-13:0/a-25:0/i-18:0/a-17:0) (SMP45153); Cardiolipin Biosynthesis CL(a-13:0/a-25:0/i-18:0/a-21:0) (SMP45154); Cardiolipin Biosynthesis CL(a-13:0/a-25:0/i-18:0/a-25:0) (SMP45155); Cardiolipin Biosynthesis CL(a-13:0/a-25:0/i-18:0/i-12:0) (SMP45156); Cardiolipin Biosynthesis CL(a-13:0/a-25:0/i-18:0/i-13:0) (SMP45157); Cardiolipin Biosynthesis CL(a-13:0/a-25:0/i-18:0/i-14:0) (SMP45158); Cardiolipin Biosynthesis CL(a-13:0/a-25:0/i-18:0/i-15:0) (SMP45159); Cardiolipin Biosynthesis CL(a-13:0/a-25:0/i-18:0/i-16:0) (SMP45160); Cardiolipin Biosynthesis CL(a-13:0/a-25:0/i-18:0/i-17:0) (SMP45161); Cardiolipin Biosynthesis CL(a-13:0/a-25:0/i-18:0/i-18:0) (SMP45162); Cardiolipin Biosynthesis CL(a-13:0/a-25:0/i-18:0/i-19:0) (SMP45163); Cardiolipin Biosynthesis CL(a-13:0/a-25:0/i-18:0/i-20:0) (SMP45164); Cardiolipin Biosynthesis CL(a-13:0/a-25:0/i-18:0/i-21:0) (SMP45165); Cardiolipin Biosynthesis CL(a-13:0/a-25:0/i-18:0/i-22:0) (SMP45166); Cardiolipin Biosynthesis CL(a-13:0/a-25:0/i-18:0/i-24:0) (SMP45167); Cardiolipin Biosynthesis CL(a-13:0/a-25:0/i-19:0/18:2(9Z,11Z)) (SMP45168); Cardiolipin Biosynthesis CL(a-13:0/a-25:0/i-19:0/a-13:0) (SMP45169); Cardiolipin Biosynthesis CL(a-13:0/a-25:0/i-19:0/a-15:0) (SMP45170); Cardiolipin Biosynthesis CL(a-13:0/a-25:0/i-19:0/a-17:0) (SMP45171); Cardiolipin Biosynthesis CL(a-13:0/a-25:0/i-19:0/a-21:0) (SMP45172); Cardiolipin Biosynthesis CL(a-13:0/a-25:0/i-19:0/a-25:0) (SMP45173); Cardiolipin Biosynthesis CL(a-13:0/a-25:0/i-19:0/i-12:0) (SMP45174); Cardiolipin Biosynthesis CL(a-13:0/a-25:0/i-19:0/i-13:0) (SMP45175); Cardiolipin Biosynthesis CL(a-13:0/a-25:0/i-19:0/i-14:0) (SMP45176); Cardiolipin Biosynthesis CL(a-13:0/a-25:0/i-19:0/i-15:0) (SMP45177); Cardiolipin Biosynthesis CL(a-13:0/a-25:0/i-19:0/i-16:0) (SMP45178); Cardiolipin Biosynthesis CL(a-13:0/a-25:0/i-19:0/i-17:0) (SMP45179); Cardiolipin Biosynthesis CL(a-13:0/a-25:0/i-19:0/i-18:0) (SMP45180); Cardiolipin Biosynthesis CL(a-13:0/a-25:0/i-19:0/i-19:0) (SMP45181); Cardiolipin Biosynthesis CL(a-13:0/a-25:0/i-19:0/i-20:0) (SMP45182); Cardiolipin Biosynthesis CL(a-13:0/a-25:0/i-19:0/i-21:0) (SMP45183); Cardiolipin Biosynthesis CL(a-13:0/a-25:0/i-19:0/i-22:0) (SMP45184); Cardiolipin Biosynthesis CL(a-13:0/a-25:0/i-19:0/i-24:0) (SMP45185); Cardiolipin Biosynthesis CL(a-13:0/a-25:0/i-20:0/18:2(9Z,11Z)) (SMP45186); Cardiolipin Biosynthesis CL(a-13:0/a-25:0/i-20:0/a-13:0) (SMP45187); Cardiolipin Biosynthesis CL(a-13:0/a-25:0/i-20:0/a-15:0) (SMP45188); Cardiolipin Biosynthesis CL(a-13:0/a-25:0/i-20:0/a-17:0) (SMP45189); Cardiolipin Biosynthesis CL(a-13:0/a-25:0/i-20:0/a-21:0) (SMP45190); Cardiolipin Biosynthesis CL(a-13:0/a-25:0/i-20:0/a-25:0) (SMP45191); Cardiolipin Biosynthesis CL(a-13:0/a-25:0/i-20:0/i-12:0) (SMP45192); Cardiolipin Biosynthesis CL(a-13:0/a-25:0/i-20:0/i-13:0) (SMP45193); Cardiolipin Biosynthesis CL(a-13:0/a-25:0/i-20:0/i-14:0) (SMP45194); Cardiolipin Biosynthesis CL(a-13:0/a-25:0/i-20:0/i-15:0) (SMP45195); Cardiolipin Biosynthesis CL(a-13:0/a-25:0/i-20:0/i-16:0) (SMP45196); Cardiolipin Biosynthesis CL(a-13:0/a-25:0/i-20:0/i-17:0) (SMP45197); Cardiolipin Biosynthesis CL(a-13:0/a-25:0/i-20:0/i-18:0) (SMP45198); Cardiolipin Biosynthesis CL(a-13:0/a-25:0/i-20:0/i-19:0) (SMP45199); Cardiolipin Biosynthesis CL(a-13:0/a-25:0/i-20:0/i-20:0) (SMP45200); Cardiolipin Biosynthesis CL(a-13:0/a-25:0/i-20:0/i-21:0) (SMP45201); Cardiolipin Biosynthesis CL(a-13:0/a-25:0/i-20:0/i-22:0) (SMP45202); Cardiolipin Biosynthesis CL(a-13:0/a-25:0/i-20:0/i-24:0) (SMP45203); Cardiolipin Biosynthesis CL(a-13:0/a-25:0/i-21:0/18:2(9Z,11Z)) (SMP45204); Cardiolipin Biosynthesis CL(a-13:0/a-25:0/i-21:0/a-13:0) (SMP45205); Cardiolipin Biosynthesis CL(a-13:0/a-25:0/i-21:0/a-15:0) (SMP45206); Cardiolipin Biosynthesis CL(a-13:0/a-25:0/i-21:0/a-17:0) (SMP45207); Cardiolipin Biosynthesis CL(a-13:0/a-25:0/i-21:0/a-21:0) (SMP45208); Cardiolipin Biosynthesis CL(a-13:0/a-25:0/i-21:0/a-25:0) (SMP45209); Cardiolipin Biosynthesis CL(a-13:0/a-25:0/i-21:0/i-12:0) (SMP45210); Cardiolipin Biosynthesis CL(a-13:0/a-25:0/i-21:0/i-13:0) (SMP45211); Cardiolipin Biosynthesis CL(a-13:0/a-25:0/i-21:0/i-14:0) (SMP45212); Cardiolipin Biosynthesis CL(a-13:0/a-25:0/i-21:0/i-15:0) (SMP45213); Cardiolipin Biosynthesis CL(a-13:0/a-25:0/i-21:0/i-16:0) (SMP45214); Cardiolipin Biosynthesis CL(a-13:0/a-25:0/i-21:0/i-17:0) (SMP45215); Cardiolipin Biosynthesis CL(a-13:0/a-25:0/i-21:0/i-18:0) (SMP45216); Cardiolipin Biosynthesis CL(a-13:0/a-25:0/i-21:0/i-19:0) (SMP45217); Cardiolipin Biosynthesis CL(a-13:0/a-25:0/i-21:0/i-20:0) (SMP45218); Cardiolipin Biosynthesis CL(a-13:0/a-25:0/i-21:0/i-21:0) (SMP45219); Cardiolipin Biosynthesis CL(a-13:0/a-25:0/i-21:0/i-22:0) (SMP45220); Cardiolipin Biosynthesis CL(a-13:0/a-25:0/i-21:0/i-24:0) (SMP45221); Cardiolipin Biosynthesis CL(a-13:0/a-25:0/i-22:0/18:2(9Z,11Z)) (SMP45222); Cardiolipin Biosynthesis CL(a-13:0/a-25:0/i-22:0/a-13:0) (SMP45223); Cardiolipin Biosynthesis CL(a-13:0/a-25:0/i-22:0/a-15:0) (SMP45224); Cardiolipin Biosynthesis CL(a-13:0/a-25:0/i-22:0/a-17:0) (SMP45225); Cardiolipin Biosynthesis CL(a-13:0/a-25:0/i-22:0/a-21:0) (SMP45226); Cardiolipin Biosynthesis CL(a-13:0/a-25:0/i-22:0/a-25:0) (SMP45227); Cardiolipin Biosynthesis CL(a-13:0/a-25:0/i-22:0/i-12:0) (SMP45228); Cardiolipin Biosynthesis CL(a-13:0/a-25:0/i-22:0/i-13:0) (SMP45229); Cardiolipin Biosynthesis CL(a-13:0/a-25:0/i-22:0/i-14:0) (SMP45230); Cardiolipin Biosynthesis CL(a-13:0/a-25:0/i-22:0/i-15:0) (SMP45231); Cardiolipin Biosynthesis CL(a-13:0/a-25:0/i-22:0/i-16:0) (SMP45232); Cardiolipin Biosynthesis CL(a-13:0/a-25:0/i-22:0/i-17:0) (SMP45233); Cardiolipin Biosynthesis CL(a-13:0/a-25:0/i-22:0/i-18:0) (SMP45234); Cardiolipin Biosynthesis CL(a-13:0/a-25:0/i-22:0/i-19:0) (SMP45235); Cardiolipin Biosynthesis CL(a-13:0/a-25:0/i-22:0/i-20:0) (SMP45236); Cardiolipin Biosynthesis CL(a-13:0/a-25:0/i-22:0/i-21:0) (SMP45237); Cardiolipin Biosynthesis CL(a-13:0/a-25:0/i-22:0/i-22:0) (SMP45238); Cardiolipin Biosynthesis CL(a-13:0/a-25:0/i-22:0/i-24:0) (SMP45239); Cardiolipin Biosynthesis CL(a-13:0/a-25:0/i-24:0/18:2(9Z,11Z)) (SMP45240); Cardiolipin Biosynthesis CL(a-13:0/a-25:0/i-24:0/a-13:0) (SMP45241); Cardiolipin Biosynthesis CL(a-13:0/a-25:0/i-24:0/a-15:0) (SMP45242); Cardiolipin Biosynthesis CL(a-13:0/a-25:0/i-24:0/a-17:0) (SMP45243); Cardiolipin Biosynthesis CL(a-13:0/a-25:0/i-24:0/a-21:0) (SMP45244); Cardiolipin Biosynthesis CL(a-13:0/a-25:0/i-24:0/a-25:0) (SMP45245); Cardiolipin Biosynthesis CL(a-13:0/a-25:0/i-24:0/i-12:0) (SMP45246); Cardiolipin Biosynthesis CL(a-13:0/a-25:0/i-24:0/i-13:0) (SMP45247); Cardiolipin Biosynthesis CL(a-13:0/a-25:0/i-24:0/i-14:0) (SMP45248); Cardiolipin Biosynthesis CL(a-13:0/a-25:0/i-24:0/i-15:0) (SMP45249); Cardiolipin Biosynthesis CL(a-13:0/a-25:0/i-24:0/i-16:0) (SMP45250); Cardiolipin Biosynthesis CL(a-13:0/a-25:0/i-24:0/i-17:0) (SMP45251); Cardiolipin Biosynthesis CL(a-13:0/a-25:0/i-24:0/i-18:0) (SMP45252); Cardiolipin Biosynthesis CL(a-13:0/a-25:0/i-24:0/i-19:0) (SMP45253); Cardiolipin Biosynthesis CL(a-13:0/a-25:0/i-24:0/i-20:0) (SMP45254); Cardiolipin Biosynthesis CL(a-13:0/a-25:0/i-24:0/i-21:0) (SMP45255); Cardiolipin Biosynthesis CL(a-13:0/a-25:0/i-24:0/i-22:0) (SMP45256); Cardiolipin Biosynthesis CL(a-13:0/a-25:0/i-24:0/i-24:0) (SMP45257); Cardiolipin Biosynthesis CL(a-13:0/i-12:0/18:2(9Z,11Z)/18:2(9Z,11Z)) (SMP45258); Cardiolipin Biosynthesis CL(a-13:0/i-12:0/18:2(9Z,11Z)/a-13:0) (SMP45259); Cardiolipin Biosynthesis CL(a-13:0/i-12:0/18:2(9Z,11Z)/a-15:0) (SMP45260); Cardiolipin Biosynthesis CL(a-13:0/i-12:0/18:2(9Z,11Z)/a-17:0) (SMP45261); Cardiolipin Biosynthesis CL(a-13:0/i-12:0/18:2(9Z,11Z)/a-21:0) (SMP45262); Cardiolipin Biosynthesis CL(a-13:0/i-12:0/18:2(9Z,11Z)/a-25:0) (SMP45263); Cardiolipin Biosynthesis CL(a-13:0/i-12:0/18:2(9Z,11Z)/i-12:0) (SMP45264); Cardiolipin Biosynthesis CL(a-13:0/i-12:0/18:2(9Z,11Z)/i-13:0) (SMP45265); Cardiolipin Biosynthesis CL(a-13:0/i-12:0/18:2(9Z,11Z)/i-14:0) (SMP45266); Cardiolipin Biosynthesis CL(a-13:0/i-12:0/18:2(9Z,11Z)/i-15:0) (SMP45267); Cardiolipin Biosynthesis CL(a-13:0/i-12:0/18:2(9Z,11Z)/i-16:0) (SMP45268); Cardiolipin Biosynthesis CL(a-13:0/i-12:0/18:2(9Z,11Z)/i-17:0) (SMP45269); Cardiolipin Biosynthesis CL(a-13:0/i-12:0/18:2(9Z,11Z)/i-18:0) (SMP45270); Cardiolipin Biosynthesis CL(a-13:0/i-12:0/18:2(9Z,11Z)/i-19:0) (SMP45271); Cardiolipin Biosynthesis CL(a-13:0/i-12:0/18:2(9Z,11Z)/i-20:0) (SMP45272); Cardiolipin Biosynthesis CL(a-13:0/i-12:0/18:2(9Z,11Z)/i-21:0) (SMP45273); Cardiolipin Biosynthesis CL(a-13:0/i-12:0/18:2(9Z,11Z)/i-22:0) (SMP45274); Cardiolipin Biosynthesis CL(a-13:0/i-12:0/18:2(9Z,11Z)/i-24:0) (SMP45275); Cardiolipin Biosynthesis CL(a-13:0/i-12:0/a-13:0/a-13:0) (SMP45276); Cardiolipin Biosynthesis CL(a-13:0/i-12:0/a-13:0/a-15:0) (SMP45277); Cardiolipin Biosynthesis CL(a-13:0/i-12:0/a-13:0/a-17:0) (SMP45278); Cardiolipin Biosynthesis CL(a-13:0/i-12:0/a-13:0/a-21:0) (SMP45279); Cardiolipin Biosynthesis CL(a-13:0/i-12:0/a-13:0/a-25:0) (SMP45280); Cardiolipin Biosynthesis CL(a-13:0/i-12:0/a-13:0/i-12:0) (SMP45281); Cardiolipin Biosynthesis CL(a-13:0/i-12:0/a-13:0/i-13:0) (SMP45282); Cardiolipin Biosynthesis CL(a-13:0/i-12:0/a-13:0/i-14:0) (SMP45283); Cardiolipin Biosynthesis CL(a-13:0/i-12:0/a-13:0/i-15:0) (SMP45284); Cardiolipin Biosynthesis CL(a-13:0/i-12:0/a-13:0/i-16:0) (SMP45285); Cardiolipin Biosynthesis CL(a-13:0/i-12:0/a-13:0/i-17:0) (SMP45286); Cardiolipin Biosynthesis CL(a-13:0/i-12:0/a-13:0/i-18:0) (SMP45287); Cardiolipin Biosynthesis CL(a-13:0/i-12:0/a-13:0/i-19:0) (SMP45288); Cardiolipin Biosynthesis CL(a-13:0/i-12:0/a-13:0/i-20:0) (SMP45289); Cardiolipin Biosynthesis CL(a-13:0/i-12:0/a-13:0/i-21:0) (SMP45290); Cardiolipin Biosynthesis CL(a-13:0/i-12:0/a-13:0/i-22:0) (SMP45291); Cardiolipin Biosynthesis CL(a-13:0/i-12:0/a-13:0/i-24:0) (SMP45292); Cardiolipin Biosynthesis CL(a-13:0/i-12:0/a-15:0/18:2(9Z,11Z)) (SMP45293); Cardiolipin Biosynthesis CL(a-13:0/i-12:0/a-15:0/a-13:0) (SMP45294); Cardiolipin Biosynthesis CL(a-13:0/i-12:0/a-15:0/a-15:0) (SMP45295); Cardiolipin Biosynthesis CL(a-13:0/i-12:0/a-15:0/a-17:0) (SMP45296); Cardiolipin Biosynthesis CL(a-13:0/i-12:0/a-15:0/a-21:0) (SMP45297); Cardiolipin Biosynthesis CL(a-13:0/i-12:0/a-15:0/a-25:0) (SMP45298); Cardiolipin Biosynthesis CL(a-13:0/i-12:0/a-15:0/i-12:0) (SMP63447); Cardiolipin Biosynthesis CL(a-13:0/i-12:0/a-15:0/i-13:0) (SMP45300); Cardiolipin Biosynthesis CL(a-13:0/i-12:0/a-15:0/i-14:0) (SMP45301); Cardiolipin Biosynthesis CL(a-13:0/i-12:0/a-15:0/i-15:0) (SMP45302); Cardiolipin Biosynthesis CL(a-13:0/i-12:0/a-15:0/i-16:0) (SMP45303); Cardiolipin Biosynthesis CL(a-13:0/i-12:0/a-15:0/i-17:0) (SMP45304); Cardiolipin Biosynthesis CL(a-13:0/i-12:0/a-15:0/i-18:0) (SMP45305); Cardiolipin Biosynthesis CL(a-13:0/i-12:0/a-15:0/i-19:0) (SMP45306); Cardiolipin Biosynthesis CL(a-13:0/i-12:0/a-15:0/i-20:0) (SMP45307); Cardiolipin Biosynthesis CL(a-13:0/i-12:0/a-15:0/i-21:0) (SMP45308); Cardiolipin Biosynthesis CL(a-13:0/i-12:0/a-15:0/i-22:0) (SMP45309); Cardiolipin Biosynthesis CL(a-13:0/i-12:0/a-15:0/i-24:0) (SMP45310); Cardiolipin Biosynthesis CL(a-13:0/i-12:0/a-17:0/18:2(9Z,11Z)) (SMP45311); Cardiolipin Biosynthesis CL(a-13:0/i-12:0/a-17:0/a-13:0) (SMP45312); Cardiolipin Biosynthesis CL(a-13:0/i-12:0/a-17:0/a-15:0) (SMP45313); Cardiolipin Biosynthesis CL(a-13:0/i-12:0/a-17:0/a-17:0) (SMP45314); Cardiolipin Biosynthesis CL(a-13:0/i-12:0/a-17:0/a-21:0) (SMP45315); Cardiolipin Biosynthesis CL(a-13:0/i-12:0/a-17:0/a-25:0) (SMP45316); Cardiolipin Biosynthesis CL(a-13:0/i-12:0/a-17:0/i-12:0) (SMP45317); Cardiolipin Biosynthesis CL(a-13:0/i-12:0/a-17:0/i-13:0) (SMP45318); Cardiolipin Biosynthesis CL(a-13:0/i-12:0/a-17:0/i-14:0) (SMP45319); Cardiolipin Biosynthesis CL(a-13:0/i-12:0/a-17:0/i-15:0) (SMP45320); Cardiolipin Biosynthesis CL(a-13:0/i-12:0/a-17:0/i-16:0) (SMP45321); Cardiolipin Biosynthesis CL(a-13:0/i-12:0/a-17:0/i-17:0) (SMP45322); Cardiolipin Biosynthesis CL(a-13:0/i-12:0/a-17:0/i-18:0) (SMP45323); Cardiolipin Biosynthesis CL(a-13:0/i-12:0/a-17:0/i-19:0) (SMP45324); Cardiolipin Biosynthesis CL(a-13:0/i-12:0/a-17:0/i-20:0) (SMP45325); Cardiolipin Biosynthesis CL(a-13:0/i-12:0/a-17:0/i-21:0) (SMP45326); Cardiolipin Biosynthesis CL(a-13:0/i-12:0/a-17:0/i-22:0) (SMP45327); Cardiolipin Biosynthesis CL(a-13:0/i-12:0/a-17:0/i-24:0) (SMP45328); Cardiolipin Biosynthesis CL(a-13:0/i-12:0/a-21:0/18:2(9Z,11Z)) (SMP45329); Cardiolipin Biosynthesis CL(a-13:0/i-12:0/a-21:0/a-13:0) (SMP45330); Cardiolipin Biosynthesis CL(a-13:0/i-12:0/a-21:0/a-15:0) (SMP45331); Cardiolipin Biosynthesis CL(a-13:0/i-12:0/a-21:0/a-17:0) (SMP45332); Cardiolipin Biosynthesis CL(a-13:0/i-12:0/a-21:0/a-21:0) (SMP45333); Cardiolipin Biosynthesis CL(a-13:0/i-12:0/a-21:0/a-25:0) (SMP45334); Cardiolipin Biosynthesis CL(a-13:0/i-12:0/a-21:0/i-12:0) (SMP45335); Cardiolipin Biosynthesis CL(a-13:0/i-12:0/a-21:0/i-13:0) (SMP45336); Cardiolipin Biosynthesis CL(a-13:0/i-12:0/a-21:0/i-14:0) (SMP45337); Cardiolipin Biosynthesis CL(a-13:0/i-12:0/a-21:0/i-15:0) (SMP45338); Cardiolipin Biosynthesis CL(a-13:0/i-12:0/a-21:0/i-16:0) (SMP45339); Cardiolipin Biosynthesis CL(a-13:0/i-12:0/a-21:0/i-17:0) (SMP45340); Cardiolipin Biosynthesis CL(a-13:0/i-12:0/a-21:0/i-19:0) (SMP45341); Cardiolipin Biosynthesis CL(a-13:0/i-12:0/a-21:0/i-20:0) (SMP45342); Cardiolipin Biosynthesis CL(a-13:0/i-12:0/a-21:0/i-21:0) (SMP45343); Cardiolipin Biosynthesis CL(a-13:0/i-12:0/a-21:0/i-22:0) (SMP45344); Cardiolipin Biosynthesis CL(a-13:0/i-12:0/a-21:0/i-24:0) (SMP45345); Cardiolipin Biosynthesis CL(a-13:0/i-12:0/a-25:0/18:2(9Z,11Z)) (SMP45346); Cardiolipin Biosynthesis CL(a-13:0/i-12:0/a-25:0/a-13:0) (SMP45347); Cardiolipin Biosynthesis CL(a-13:0/i-12:0/a-25:0/a-15:0) (SMP45348); Cardiolipin Biosynthesis CL(a-13:0/i-12:0/a-25:0/a-17:0) (SMP45349); Cardiolipin Biosynthesis CL(a-13:0/i-12:0/a-25:0/a-21:0) (SMP45350); Cardiolipin Biosynthesis CL(a-13:0/i-12:0/a-25:0/a-25:0) (SMP45351); Cardiolipin Biosynthesis CL(a-13:0/i-12:0/a-25:0/i-12:0) (SMP45352); Cardiolipin Biosynthesis CL(a-13:0/i-12:0/a-25:0/i-13:0) (SMP45353); Cardiolipin Biosynthesis CL(a-13:0/i-12:0/a-25:0/i-14:0) (SMP45354); Cardiolipin Biosynthesis CL(a-13:0/i-12:0/a-25:0/i-15:0) (SMP45355); Cardiolipin Biosynthesis CL(a-13:0/i-12:0/a-25:0/i-16:0) (SMP45356); Cardiolipin Biosynthesis CL(a-13:0/i-12:0/a-25:0/i-17:0) (SMP45357); Cardiolipin Biosynthesis CL(a-13:0/i-12:0/a-25:0/i-18:0) (SMP45358); Cardiolipin Biosynthesis CL(a-13:0/i-12:0/a-25:0/i-19:0) (SMP45359); Cardiolipin Biosynthesis CL(a-13:0/i-12:0/a-25:0/i-20:0) (SMP45360); Cardiolipin Biosynthesis CL(a-13:0/i-12:0/a-25:0/i-21:0) (SMP45361); Cardiolipin Biosynthesis CL(a-13:0/i-12:0/a-25:0/i-22:0) (SMP45362); Cardiolipin Biosynthesis CL(a-13:0/i-12:0/a-25:0/i-24:0) (SMP45363); Cardiolipin Biosynthesis CL(a-13:0/i-12:0/i-12:0/18:2(9Z,11Z)) (SMP45364); Cardiolipin Biosynthesis CL(a-13:0/i-12:0/i-12:0/a-13:0) (SMP45365); Cardiolipin Biosynthesis CL(a-13:0/i-12:0/i-12:0/a-15:0) (SMP45366); Cardiolipin Biosynthesis CL(a-13:0/i-12:0/i-12:0/a-17:0) (SMP45367); Cardiolipin Biosynthesis CL(a-13:0/i-12:0/i-12:0/a-21:0) (SMP45368); Cardiolipin Biosynthesis CL(a-13:0/i-12:0/i-12:0/a-25:0) (SMP45369); Cardiolipin Biosynthesis CL(a-13:0/i-12:0/i-12:0/i-12:0) (SMP45370); Cardiolipin Biosynthesis CL(a-13:0/i-12:0/i-12:0/i-13:0) (SMP45371); Cardiolipin Biosynthesis CL(a-13:0/i-12:0/i-12:0/i-14:0) (SMP45372); Cardiolipin Biosynthesis CL(a-13:0/i-12:0/i-12:0/i-15:0) (SMP45373); Cardiolipin Biosynthesis CL(a-13:0/i-12:0/i-12:0/i-16:0) (SMP45374); Cardiolipin Biosynthesis CL(a-13:0/i-12:0/i-12:0/i-17:0) (SMP45375); Cardiolipin Biosynthesis CL(a-13:0/i-12:0/i-12:0/i-18:0) (SMP45376); Cardiolipin Biosynthesis CL(a-13:0/i-12:0/i-12:0/i-19:0) (SMP45377); Cardiolipin Biosynthesis CL(a-13:0/i-12:0/i-12:0/i-20:0) (SMP45378); Cardiolipin Biosynthesis CL(a-13:0/i-12:0/i-12:0/i-21:0) (SMP45379); Cardiolipin Biosynthesis CL(a-13:0/i-12:0/i-12:0/i-22:0) (SMP45380); Cardiolipin Biosynthesis CL(a-13:0/i-12:0/i-12:0/i-24:0) (SMP45381); Cardiolipin Biosynthesis CL(a-13:0/i-12:0/i-13:0/18:2(9Z,11Z)) (SMP45382); Cardiolipin Biosynthesis CL(a-13:0/i-12:0/i-13:0/a-13:0) (SMP45383); Cardiolipin Biosynthesis CL(a-13:0/i-12:0/i-13:0/a-15:0) (SMP45384); Cardiolipin Biosynthesis CL(a-13:0/i-12:0/i-13:0/a-17:0) (SMP45385); Cardiolipin Biosynthesis CL(a-13:0/i-12:0/i-13:0/a-21:0) (SMP45386); Cardiolipin Biosynthesis CL(a-13:0/i-12:0/i-13:0/a-25:0) (SMP45387); Cardiolipin Biosynthesis CL(a-13:0/i-12:0/i-13:0/i-12:0) (SMP45388); Cardiolipin Biosynthesis CL(a-13:0/i-12:0/i-13:0/i-13:0) (SMP45389); Cardiolipin Biosynthesis CL(a-13:0/i-12:0/i-13:0/i-14:0) (SMP45390); Cardiolipin Biosynthesis CL(a-13:0/i-12:0/i-13:0/i-15:0) (SMP45391); Cardiolipin Biosynthesis CL(a-13:0/i-12:0/i-13:0/i-16:0) (SMP45392); Cardiolipin Biosynthesis CL(a-13:0/i-12:0/i-13:0/i-17:0) (SMP45393); Cardiolipin Biosynthesis CL(a-13:0/i-12:0/i-13:0/i-18:0) (SMP45394); Cardiolipin Biosynthesis CL(a-13:0/i-12:0/i-13:0/i-19:0) (SMP45395); Cardiolipin Biosynthesis CL(a-13:0/i-12:0/i-13:0/i-20:0) (SMP45396); Cardiolipin Biosynthesis CL(a-13:0/i-12:0/i-13:0/i-21:0) (SMP45397); Cardiolipin Biosynthesis CL(a-13:0/i-12:0/i-13:0/i-22:0) (SMP45398); Cardiolipin Biosynthesis CL(a-13:0/i-12:0/i-13:0/i-24:0) (SMP45399); Cardiolipin Biosynthesis CL(a-13:0/i-12:0/i-14:0/18:2(9Z,11Z)) (SMP45400); Cardiolipin Biosynthesis CL(a-13:0/i-12:0/i-14:0/a-13:0) (SMP45401); Cardiolipin Biosynthesis CL(a-13:0/i-12:0/i-14:0/a-15:0) (SMP45402)

Protein: CDP-diacylglycerol--glycerol-3-phosphate 3-phosphatidyltransferase, mitochondrial (gene PGS1, UniProt Q32NB8, HMDBP03388, locus 17q25.3); also called PGP synthase 1, Phosphatidylglycerophosphate synthase 1 (part 23 of 80)